One subsystem of AGORA 1.03 Fusobacterium periodonticum 2_1_31, a genome-scale metabolic model of Fusobacterium periodonticum 2_1_31: 3 reactions and 2 genes.

- N(2)-acetyl-L-ornithine + H2O <=> acetate + Ornithine in the cytosol. Acetylornithine deacetylase, reversible, encoded by 469599.3.peg.367.
- H+ + Ornithine => CO2 + Putrescine in the cytosol. Ornithine Decarboxylase (EC 4.1.1.17), encoded by 469599.3.peg.922.
- L-Glutamate 5-semialdehyde => 1-Pyrroline-5-carboxylate + H2O + H+ in the cytosol. L-Glutamate 5-Semialdehyde Dehydratase (Spontaneous), no gene assigned.

Genes: 469599.3.peg.367, 469599.3.peg.922

Subsystem: Urea cycle